AGORA2 Salmonella enterica subsp enterica serovar Enteritidis str 53 407: Ascorbate and aldarate metabolism
Organism: Salmonella enterica subsp enterica serovar Enteritidis str 53 407
9 reactions and 16 genes.

- 2-Dehydro-3-deoxy-L-pentonate => 2,5-Dioxopentanoate + Water in the cytosol. 2-Dehydro-3-deoxy-L-arabinonate hydro-lyase (EC 4.2.1.43), encoded by SEEE3407_RS27940 or WP_000048160.1.
- L-ascorbate-6-phosphate + Water => 3-keto-L-gulonate-6-phosphate + proton in the cytosol. L-ascorbate 6-phosphate lactonase (EC 3.1.1.-), encoded by SEEE3407_RS29430.
- D-Galactarate => 5-Dehydro-4-deoxy-D-glucarate + Water in the cytosol. galactarate dehydratase (EC 4.2.1.42), encoded by (WP_000739136.1 or SEEE3407_RS42465) or (SEEE3407_RS27835 or WP_000697848.1 or SEEE3407_RS24810 or WP_000822143.1 or SEEE3407_RS27880).
- 5-Dehydro-4-deoxy-D-glucarate + proton => 2,5-Dioxopentanoate + Carbon dioxide + Water in the cytosol. 5-Dehydro-4-deoxy-D-glucarate hydro-lyase (decarboxylating), irreversible, encoded by WP_001735589.1.
- 5-Dehydro-4-deoxy-D-glucarate => 2-Hydroxy-3-oxopropanoate + Pyruvate in the cytosol. 5-dehydro-4-deoxyglucarate aldolase (EC 4.1.2.20), encoded by SEEE3407_RS42470.
- 2-Hydroxy-3-oxopropanoate + Pyruvate <=> 2-Dehydro-3-deoxy-D-glucarate in the cytosol. 2-dehydro-3-deoxyglucarate aldolase (EC 4.1.2.20), encoded by SEEE3407_RS42470.
- D-glucarate(2-) => 5-Dehydro-4-deoxy-D-glucarate + Water in the cytosol. glucarate dehydratase (EC 4.2.1.40), encoded by WP_071527107.1 or SEEE3407_RS44320 or WP_000107113.1.
- D-glucarate(2-) => 2-Dehydro-3-deoxy-D-glucarate + Water in the cytosol. D-glucarate hydro-lyase (EC 4.2.1.40), encoded by WP_071527107.1 or SEEE3407_RS44320 or WP_000107113.1.
- L-gulono-1,4-lactone + Water <=> L-gulonate + proton in the cytosol. L-Gulono-1,4-lactone lactonohydrolase, encoded by WP_000560527.1.